Threonine and Lysine Metabolism in an organism or community that the file does not name
Subsystem of NT5032 (franciscozorrilla/melanie_screen_GEMs), a genome-scale metabolic model of an organism or community that the file does not name. It holds 10 reactions and 10 genes.
The model file names no subsystems; reactions are grouped by the subsystem or pathway that their identifiers have in BiGG, VMH, KEGG or MetaCyc, so a group may be only a fragment of its pathway.

1. Aspartate-semialdehyde dehydrogenase (ASAD), EC 1.2.1.11
   L-Aspartate 4-semialdehyde + Nicotinamide adenine dinucleotide phosphate + Phosphate <=> 4-Phospho-L-aspartate + H+ + Nicotinamide adenine dinucleotide phosphate - reduced  (cytosol)
   Genes: NZ_CP075979_1_2080

2. Aspartate kinase (ASPK), EC 2.7.2.4
   L-Aspartate + ATP <=> 4-Phospho-L-aspartate + ADP  (cytosol)
   Genes: NZ_CP075979_1_1859

3. Dihydrodipicolinate synthase (DHDPS)
   L-Aspartate 4-semialdehyde + Pyruvate => 2,3-Dihydrodipicolinate + H+ + 2 H2O  (cytosol)
   Genes: NZ_CP075979_1_2081

4. Dihydrodipicolinate reductase (NADPH) (DHDPRy), EC 1.3.1.26
   2,3-Dihydrodipicolinate + H+ + Nicotinamide adenine dinucleotide phosphate - reduced => Nicotinamide adenine dinucleotide phosphate + 2,3,4,5-Tetrahydrodipicolinate  (cytosol)
   Genes: NZ_CP075979_1_2082

5. Tetrahydrodipicolinate succinylase (THDPS), EC 2.3.1.117
   H2O + Succinyl-CoA + 2,3,4,5-Tetrahydrodipicolinate => Coenzyme A + N-Succinyl-2-L-amino-6-oxoheptanedioate  (cytosol)
   Genes: NZ_CP075979_1_2085

6. Succinyldiaminopimelate transaminase (SDPTA), EC 2.6.1.17
   2-Oxoglutarate + N-Succinyl-LL-2,6-diaminoheptanedioate <=> L-Glutamate + N-Succinyl-2-L-amino-6-oxoheptanedioate  (cytosol)

7. Succinyl-diaminopimelate desuccinylase (SDPDS), EC 3.5.1.18
   H2O + N-Succinyl-LL-2,6-diaminoheptanedioate => LL-2,6-Diaminoheptanedioate + Succinate  (cytosol)
   Genes: NZ_CP075979_1_1371

8. Diaminopimelate epimerase (DAPE), EC 5.1.1.7
   LL-2,6-Diaminoheptanedioate <=> Meso-2,6-Diaminoheptanedioate  (cytosol)
   Genes: NZ_CP075979_1_2025

9. Diaminopimelate decarboxylase (DAPDC), EC 4.1.1.20
   Meso-2,6-Diaminoheptanedioate + H+ => CO2 + L-Lysine  (cytosol)
   Genes: NZ_CP075979_1_598

10. Lysine decarboxylase (LYSDC), EC 4.1.1.18
   H+ + L-Lysine => 1,5-Diaminopentane + CO2  (cytosol)
   Genes: NZ_CP075979_1_2632 or NZ_CP075979_1_556

Genes: NZ_CP075979_1_2080, NZ_CP075979_1_1859, NZ_CP075979_1_598, NZ_CP075979_1_2025, NZ_CP075979_1_2082, NZ_CP075979_1_2081, NZ_CP075979_1_2632, NZ_CP075979_1_556, NZ_CP075979_1_1371, NZ_CP075979_1_2085